SRR9205539.asm1 (Gibbons-Lab/2021_microbiome_course_data): Purine metabolism
Organism: an organism or community that the file does not name
8 reactions and 5 genes.
The model file names no subsystems; reactions are grouped by the subsystem or pathway that their identifiers have in BiGG, VMH, KEGG or MetaCyc, so a group may be only a fragment of its pathway.

reaction | equation | compartment | EC | gene rule | PMID
DGTP:pyruvate 2-O-phosphotransferase, cytosol | DGDP + H+ + Phosphoenolpyruvate → DGTP + Pyruvate | cytosol | 2.7.1.40 | k141_9_57 | -
Allantoin transport in via proton symport | Allantoin [extracellular space] + H+ [extracellular space] → Allantoin [cytosol] + H+ [cytosol] | several | - | - | -
AP3S | ADP + ATP + 4 H+ → P1,P3-Bis(5-adenosyl) triphosphate + Diphosphate | cytosol | - | k141_63_69 | -
TPHAP | H2O + P1,P3-Bis(5-adenosyl) triphosphate → ADP + AMP + 5 H+ | cytosol | - | - | -
Deoxyguanosine kinase | ATP + Deoxyguanosine → ADP + DGMP + H+ | cytosol | 2.7.1.113, 2.7.1.145, 2.7.1.74 | k141_69_161 or k141_9_38 | -
GDPDPKE | ATP + GTP + 6 H+ → AMP + PppGpp | cytosol | - | k141_69_195 | -
PPGPPDPE | H2O + PppGpp → GTP + 7 H+ + Diphosphate | cytosol | - | k141_69_195 | -
DATP:pyruvate O2-phosphotransferase Purine metabolism EC:2.7.1.40 | DADP + H+ + Phosphoenolpyruvate → DATP + Pyruvate | cytosol | 2.7.1.40 | k141_9_57 | -

Genes: k141_9_57, k141_63_69, k141_69_161, k141_9_38, k141_69_195